Urea cycle in Staphylococcus aureus M1062
Subsystem of AGORA2 Staphylococcus aureus M1062, a genome-scale metabolic model of Staphylococcus aureus M1062, version 2.01. It holds 6 reactions and 7 genes.

1. N-acetylglutamate synthase (ACGS), EC 2.3.1.1
   Acetyl-CoA + L-glutamate => N-acetyl-L-glutamate(2-) + CoA + H+  (cytosol)
   Genes: 1169262.3.130_19_1.peg or 1169262.3.130_19_1.peg

2. Acetylornithine deacetylase, reversible (ACODAr), EC 3.5.1.14, 3.5.1.16
   N(2)-acetyl-L-ornithine + H2O <=> Acetate + Ornithine  (cytosol)
   Genes: 1169262.3.132.peg or 1169262.3.833_8.peg

3. ornithine carbamoyltransferase (OCBT), EC 2.1.3.3
   Carbamoyl phosphate + Ornithine <=> L-citrulline + H+ + phosphate  (cytosol)
   Genes: 1169262.3.1042_21.peg or 1169262.3.2552_21.peg

4. N-acetyl-g-glutamyl-phosphate reductase (AGPR), EC 1.2.1.38
   2-acetamido-5-oxopentanoate + NADP+ + phosphate <=> N-acetyl-L-gamma-glutamyl phosphate(3-) + H+ + NADPH  (cytosol)
   Genes: 1169262.3.129.peg

5. Arginase (ARGN), EC 3.5.3.1
   L-arginine + H2O => Ornithine + Urea  (cytosol)
   Genes: WUY_RS14530

6. Spermidine Synthase (SPMS), EC 2.5.1.16
   S-Adenosylmethioninamine + Putrescine => 5-Methylthioadenosine + H+ + Spermidine  (cytosol)